One subsystem of iYY1101 (diCenzo-Lab/011_2023_Soybean_FBA), a genome-scale metabolic model of an organism or community that the file does not name: 8 reactions and 24 genes.

- ATP + beta-D-Glucos -> ADP + beta-D-Glucose 6-phosphat in the cytoplasm. ATP:beta-D-glucose 6-phosphotransferase (EC 2.7.1.2), encoded by blr4550 or blr4658.
- beta-D-Glucose 6-phosphat <-> beta-D-Fructose 6-phosphat in the cytoplasm. beta-D-Glucose 6-phosphate ketol-isomerase (EC 5.3.1.9), encoded by blr6758.
- NAD+ + Ethanol <-> H+ + NADH + Acetaldehyde in the cytoplasm. ethanol:NAD+ oxidoreductase (EC 1.1.1.1), encoded by bll4101 or bll5655 or bll7898 or blr2780 or blr3675 or blr4874 or blr6070 or blr6215.
- Ethanol + 2 Cytochrome c -> Acetaldehyde + 8 H+ + 2 Ferrocytochrome c in the extracellular. ethanol:cytochrome c oxidoreductase (EC 1.1.2.8), encoded by blr6207.
- alpha-D-Glucose <-> beta-D-Glucos in the extracellular. D-Glucose 1-epimerase (EC 5.1.3.3), encoded by blr3206.
- NAD+ + Phosphate + D-Glyceraldehyde 3-phosphate <-> 2 H+ + NADH + 3-Phospho-D-glyceroyl phosphate in the cytoplasm. D-glyceraldehyde-3-phosphate:NAD+ oxidoreductase (phosphorylating) (EC 1.2.1.12), encoded by bll1523.
- NAD+ + CoA + Pyruvate -> NADH + CO2 + Acetyl-CoA in the cytoplasm. pyruvate dehydrogenase (EC 1.2.4.1, 2.2.1.6, 2.3.1.12, 1.8.1.4), encoded by (bll4782 and bll4783 and (blr2815 or blr3720)) and (bll4779 or blr3721) and (bll0449 or bll4778 or blr3722 or blr6334).
- H+ + Protein N(pi)-phospho-L-histidine + alpha-D-Glucose -> Protein histidine + alpha-D-Glucose 6-phosphat in the cytoplasm. Protein-N(pai)-phosphohistidine:sugar N(pai)-phosphotransferase (EC 2.7.1.69), no gene assigned.

Subsystem: bja00010